G2R10 (sirno/niche_expansion_data): Glycerolipid metabolism
Organism: an organism or community that the file does not name
3 reactions and 5 genes.
The model file names no subsystems; reactions are grouped by the subsystem or pathway that their identifiers have in BiGG, VMH, KEGG or MetaCyc, so a group may be only a fragment of its pathway.

1. Alcohol dehydrogenase  glycerol  NADP (ALCD19y), EC 1.1.1.72
   D-Glyceraldehyde + H+ + NADPH => Glycerol + NADP+  (cytosol)
   Genes: SEED_fig_6666666_304743_peg_2032 or SEED_fig_6666666_304743_peg_2680

2. Dihydroxyacetone kinase (DHAK), EC 2.7.1.29
   ATP + Dihydroxyacetone => ADP + Dihydroxyacetone phosphate + H+  (cytosol)
   Genes: SEED_fig_6666666_304743_peg_3339

3. D-Glyceraldehyde dehydrogenase (GLYALDDr), EC 1.2.1.3
   D-Glyceraldehyde + H2O + NAD+ => (R)-Glycerate + 2 H+ + NADH  (cytosol)
   Genes: SEED_fig_6666666_304743_peg_1121 or SEED_fig_6666666_304743_peg_218

Genes: SEED_fig_6666666_304743_peg_2032, SEED_fig_6666666_304743_peg_2680, SEED_fig_6666666_304743_peg_3339, SEED_fig_6666666_304743_peg_1121, SEED_fig_6666666_304743_peg_218